One subsystem of SRR9275549.asm1 (Gibbons-Lab/2021_microbiome_course_data), a genome-scale metabolic model of an organism or community that the file does not name: 6 reactions and 2 genes.
The model file names no subsystems; reactions are grouped by the subsystem or pathway that their identifiers have in BiGG, VMH, KEGG or MetaCyc, so a group may be only a fragment of its pathway.

reaction | equation | compartment | EC | gene rule | PMID
Betaine-aldehyde dehydrogenase | Betaine aldehyde + H2O + NADP+ → Glycine betaine + 2 H+ + NADPH | cytosol | 1.2.1.8 | k141_48_208 | -
CHOLINE-SULFATASE-RXN | Choline sulfate + H2O → Choline + H+ + Sulfate | cytosol | 3.1.6.6 | k141_48_224 | -
Carnitine 3 dehydrogenase | L-Carnitine + NAD+ → 3 dehydrocarnitine + H+ + NADH | cytosol | - | - | -
3 oxoacid CoA transferase  Succinyl CoA dehydrocarnitine | 3 dehydrocarnitine + Succinyl-CoA → 3 dehydrocarnitine coenzyme A + Succinate | cytosol | - | - | -
Glycine betaine CoA C acetyltransferase | CoA + 3 dehydrocarnitine coenzyme A ⇌ Acetyl-CoA + Glycine betaine coenzyme A | cytosol | - | - | -
Glycine betaine CoA thioesterase | Glycine betaine coenzyme A + H2O → CoA + Glycine betaine + H+ | cytosol | - | - | -

Genes: k141_48_208, k141_48_224

Subsystem: Alternate Carbon and Nitrogen source, Amines and Polyamines Metabolism